Path2Models BMID000000141190: Glycine, serine and threonine metabolism
Organism: Methanococcus maripaludis (strain C7 / ATCC BAA-1331)
17 reactions and 31 genes.
The model assigns no subsystems; reactions are grouped by the KEGG pathway of their KEGG reaction, so a group may be only a fragment of its pathway. Arrows are two-way because the pipeline did not curate directions.

- H(+) + NADH(2-) + 3-hydroxypyruvate <-> D-glycerate + NAD(+) in the intracellular. D-Glycerate:NAD+ 2-oxidoreductase (EC 1.1.1.26, 1.1.1.29, 1.1.1.79, 1.1.1.81), encoded by MmarC7_0118. KEGG R01388.
- H(+) + 3-hydroxypyruvate + NADPH <-> D-glycerate + NADP(+) in the intracellular. D-Glycerate:NADP+ 2-oxidoreductase (EC 1.1.1.79, 1.1.1.81, 1.1.1.92), encoded by MmarC7_0118. KEGG R01392.
- H(+) + 2-phospho-D-glycerate + ADP <-> D-glycerate + ATP in the intracellular. ATP:(R)-glycerate 2-phosphotransferase (EC 2.7.1.165, 2.7.1.31), encoded by MetaCyc_GHHL_684_MONOMER. KEGG R08572.
- H(+) + 4-phosphonato-L-aspartic acid(2-) + NADPH <-> L-aspartate 4-semialdehyde + NADP(+) + phosphate in the intracellular. L-Aspartate-4-semialdehyde:NADP+ oxidoreductase (phosphorylating) (EC 1.2.1.11), encoded by MmarC7_0636 or MetaCyc_GHHL_644_MONOMER. KEGG R02291.
- H(+) + NADH(2-) + L-aspartate 4-semialdehyde <-> L-homoserine zwitterion + NAD(+) in the intracellular. L-Homoserine:NAD+ oxidoreductase (EC 1.1.1.3), encoded by MmarC7_0977. KEGG R01773.
- H(+) + O-phosphonato-L-homoserine(2-) + ADP <-> ATP + L-homoserine zwitterion in the intracellular. ATP:L-homoserine O-phosphotransferase (EC 2.7.1.39), encoded by MmarC7_1298 or MetaCyc_GHHL_1338_MONOMER. KEGG R01771.
- H(+) + L-aspartate 4-semialdehyde + NADPH <-> L-homoserine zwitterion + NADP(+) in the intracellular. L-homoserine:NADP+ oxidoreductase (EC 1.1.1.3), encoded by MmarC7_0977 or MetaCyc_GHHL_996_MONOMER. KEGG R01775.
- H(+) + NADH(2-) + 3-phospho-hydroxypyruvate <-> 3-phospho-D-glycerate + NAD(+) in the intracellular. 3-Phospho-D-glycerate:NAD+ 2-oxidoreductase (EC 1.1.1.95), encoded by MmarC7_0835 or MetaCyc_GHHL_848_MONOMER. KEGG R01513.
- 3-phospho-D-glycerate <-> 2-phospho-D-glycerate in the intracellular. 2-Phospho-D-glycerate 2,3-phosphomutase (EC 5.4.2.1, 5.4.2.4), encoded by MmarC7_0684 or MmarC7_1111 or MetaCyc_GHHL_692_MONOMER or MetaCyc_GHHL_1150_MONOMER or MetaCyc_GHHL_1666_MONOMER. KEGG R01518.
- H(+) + NADH(2-) + lipoylprotein <-> dihydrolipoylprotein + NAD(+) in the intracellular. dihydrolipoylprotein:NAD+ oxidoreductase (EC 1.8.1.4), encoded by MmarC7_0577. KEGG R03815.
- ATP + L-aspartate(1-) <-> 4-phosphonato-L-aspartic acid(2-) + ADP in the intracellular. ATP:L-aspartate 4-phosphotransferase (EC 2.7.2.4), encoded by MmarC7_0259 or MetaCyc_GHHL_652_MONOMER or MetaCyc_GHHL_931_MONOMER or MetaCyc_GHHL_260_MONOMER. KEGG R00480.
- H2O + O-phospho-L-serine <-> L-serine + phosphate in the intracellular. O-phospho-L-serine phosphohydrolase (EC 3.1.3.2, 3.1.3.26, 3.1.3.3, 3.1.3.8), encoded by MmarC7_1560 or MetaCyc_GHHL_1606_MONOMER. KEGG R00582.
- H(+) + CMP + 3-sn-phosphatidyl-L-serine <-> a CDP-diacylglycerol + L-serine in the intracellular. CDP-diacylglycerol:L-serine 3-phosphatidyltransferase (EC 2.7.8.8), encoded by MmarC7_0419 or MetaCyc_GHHL_421_MONOMER. KEGG R01800.
- H2O + D-glyceraldehyde 3-phosphate + L-tryptophan zwitterion <-> L-serine + (1S,2R)-1-C-(indol-3-yl)glycerol 3-phosphate(2-) in the intracellular. L-serine hydro-lyase [adding 1-C-(indol-3-yl)glycerol 3-phosphate; L-tryptophan and glyceraldehyde-3-phosphate-forming] (EC 4.2.1.20), encoded by MmarC7_0244 or MmarC7_0245 or MetaCyc_GHHL_245_MONOMER or MetaCyc_GHHL_246_MONOMER. KEGG R02722.
- O-phosphonato-L-homoserine(2-) + H2O <-> L-threonine zwitterion + phosphate in the intracellular. O-phospho-L-homoserine phosphate-lyase (adding water;L-threonine-forming) (EC 4.2.3.1, 4.2.99.2), encoded by MmarC7_1134 or MetaCyc_GHHL_1173_MONOMER. KEGG R01466.
- homocysteine zwitterion + betaine <-> N,N-dimethylglycine zwitterion + L-methionine zwitterion in the intracellular. Trimethylaminoacetate:L-homosysteine S-methyltransferase (EC 2.1.1.5), encoded by MmarC7_1399. KEGG R02821.
- 2-oxoglutarate + O-phospho-L-serine <-> 3-phospho-hydroxypyruvate + L-glutamate in the intracellular. 3-Phosphoserine:2-oxoglutarate aminotransferase (EC 2.6.1.52), no gene assigned. KEGG R04173.